Histidine metabolism in Klebsiella pneumoniae 342
Subsystem of AGORA2 Klebsiella pneumoniae 342, a genome-scale metabolic model of Klebsiella pneumoniae 342, version 2.01. It holds 20 reactions and 40 genes.
Reactions are grouped by the subsystem they have in other AGORA2 strains.

reaction | equation | compartment | EC | gene rule | PMID
ATPPRT: ATP phosphoribosyltransferase | ATP + 5-Phospho-alpha-D-ribose 1-diphosphate → Diphosphate + 1-(5-Phosphoribosyl)-ATP | cytoplasm | 2.4.2.17 | 507522.6.1835_1.peg | -
PRATPP: phosphoribosyl-ATP pyrophosphatase | H2O + 1-(5-Phosphoribosyl)-ATP → H+ + Diphosphate + 1-(5-Phosphoribosyl)-AMP | cytoplasm | 3.6.1.31 | 507522.6.1828_5_4.peg | -
PRAMPC: phosphoribosyl-AMP cyclohydrolase | H2O + 1-(5-Phosphoribosyl)-AMP → 1-(5-Phosphoribosyl)-5-[(5-phosphoribosylamino)methylideneamino]imidazole-4-carboxamide | cytoplasm | 3.5.4.19 | 507522.6.1828_5_4.peg | -
PRMICI: 1-(5-phosphoribosyl)-5-[(5-phosphoribosylamino)methylideneamino)imidazole-4-carboxamide isomerase | 1-(5-Phosphoribosyl)-5-[(5-phosphoribosylamino)methylideneamino]imidazole-4-carboxamide ⇌ 5-[(5-phospho-1-deoxyribulos-1-ylamino)methylideneamino]-1-(5-phosphoribosyl)imidazole-4-carboxamide | cytoplasm | 5.3.1.16 | 507522.6.1830_6.peg | -
IG3PS: Imidazole-glycerol-3-phosphate synthase | L-glutamine + 5-[(5-phospho-1-deoxyribulos-1-ylamino)methylideneamino]-1-(5-phosphoribosyl)imidazole-4-carboxamide → 5-Amino-1-(5-Phospho-D-ribosyl)imidazole-4-carboxamide + D-erythro-1-(Imidazol-4-yl)glycerol 3-phosphate + L-glutamate + H+ | cytoplasm | 2.4.2.- | 507522.6.1831_7.peg | -
IGPDH: imidazoleglycerol-phosphate dehydratase | D-erythro-1-(Imidazol-4-yl)glycerol 3-phosphate → H2O + 3-(Imidazol-4-yl)-2-oxopropyl phosphate | cytoplasm | 4.2.1.19 | 507522.6.1832_11_8.peg | -
HSTPTr: Histidinol-phosphate aminotransferase (EC 2.6.1.9) | 2-Oxoglutarate + L-Histidinol phosphate ⇌ L-glutamate + 3-(Imidazol-4-yl)-2-oxopropyl phosphate | cytoplasm | 2.6.1.9 | 507522.6.1833_9.peg | -
HISTP: histidinol-phosphatase | H2O + L-Histidinol phosphate → L-Histidinol + phosphate | cytoplasm | 3.1.3.15 | 507522.6.1832_11_8.peg | -
HISTD: histidinol dehydrogenase | H2O + L-Histidinol + 2 NAD+ → 3 H+ + L-histidine + 2 NADH | cytoplasm | 1.1.1.23 | 507522.6.1834_15.peg | -
HISD: Histidase | L-histidine → Ammonium + Urocanate | cytoplasm | 4.3.1.3 | KPK_RS08660 or KPK_RS14975 or WP_012542040.1 or WP_008805730.1 or KPK_RS17895 | -
URCN: Urocanase | H2O + Urocanate → 4-Imidazolone-5-propanoate | cytoplasm | 4.2.1.49 | KPK_RS17900 or WP_012542404.1 | -
IZPN: Imidazolonepropionase | 4-Imidazolone-5-propanoate + H2O → N-Formimidoyl-L-glutamate + H+ | cytoplasm | 3.5.2.7 | WP_012542405.1 or KPK_RS17915 or KPK_RS16590 or WP_012542255.1 | -
FGLU: formimidoylglutamase | N-Formimidoyl-L-glutamate + H2O + H+ → Formamide + L-glutamate | cytoplasm | 3.5.3.8 | KPK_RS17910 or KPK_RS25070 | -
GluForTx: Glutamate Formimidoyltransferase | N-Formimidoyl-L-glutamate + H+ + 5,6,7,8-Tetrahydrofolate → 5-Formiminotetrahydrofolate + L-glutamate | cytoplasm | 2.1.2.5, 4.3.1.4 | - | -
HISDC: Histidine Decarboxylase | H+ + L-histidine → CO2 + Histamine | cytoplasm | 4.1.1.22, 4.1.1.28 | KPK_RS25815 or WP_008807858.1 | -
HISTDOX: L-histidinol:NAD+ oxidoreductase | L-Histidinol + NAD+ ⇌ H+ + L-Histidinal + NADH | cytoplasm | - | WP_012541101.1 or KPK_RS08130 or WP_012541101.1 or KPK_RS08130 | -
HISTLOX: L-histidinal:NAD+ oxidoreductase | H2O + L-Histidinal + NAD+ → 2 H+ + L-histidine + NADH | cytoplasm | - | WP_012541101.1 or KPK_RS08130 or KPK_RS08130 or WP_012541101.1 | -
IMACTD: Imidazole Acetaldeyde Dehydrogenase | H2O + imidazole-4-acetaldehyde + NAD+ → 2 H+ + imidazol-4-ylacetate + NADH | cytoplasm | 1.2.1.3 | WP_008806123.1 or KPK_RS19205 or KPK_RS05520 or WP_012540925.1 or WP_012541945.1 or WP_012540666.1 or WP_008807628.1 or KPK_RS08680 or WP_012541186.1 or WP_012542534.1 or WP_012541907.1 or WP_012542219.1 | -
INHINDH: iad[c] amidohydrolase | H2O + Indole-3-acetamide → indole-3-acetate + Ammonium | cytoplasm | 3.5.1.4 | KPK_RS18565 or KPK_RS21320 | -
NFASPAH: N-Formyl-L-aspartate amidohydrolase | H2O + N-Formyl-L-aspartate ⇌ L-aspartate + Formate | cytoplasm | - | WP_012542257.1 or KPK_RS15425 | -